seed:NAD and NADP cofactor biosynthesis global/Nicotinate and PRPP to NAD in Pseudomonas putida KT2440
Subsystem of Pseudomonas putida KT2440 (brsynth/rptools), a genome-scale metabolic model of Pseudomonas putida KT2440. It holds 5 reactions and 5 genes.

reaction | equation | compartment | EC | gene rule | PMID
RB5F2606B | H2O + ATP + deamido-NAD(+) + L-glutamine → H(+) + diphosphate + AMP + NAD(+) + L-glutamate | cytoplasm | 6.3.5.1 | NADE_PSEPK | -
R3FB7A5C0 | ATP + NAD(+) → H(+) + NADP(+) + ADP | cytoplasm | 2.7.1.23 | NADK_PSEPK | -
RE5F51FCF | O2 + L-aspartate → H2O2 + iminosuccinate | cytoplasm | 1.4.3.16 | Q88MZ2_PSEPK | -
RB47E9088 | iminosuccinate + dihydroxyacetone phosphate → H(+) + 2 H2O + quinolinate + phosphate | cytoplasm | 2.5.1.72 | Q88NH8_PSEPK | -
RF1991C64 | diphosphate + deamido-NAD(+) ⇌ H(+) + nicotinate beta-D-ribonucleotide + ATP | cytoplasm | 2.7.7.1, 2.7.7.18 | NADD_PSEPK | -